Terpenoid backbone biosynthesis - Weissella ceti WS105
KEGG pathway wci00900
Organism: Weissella ceti WS105 (Prokaryotes > Bacteria > Bacilli > Weissella)
Derived from the reference map by orthology, which does not show that the pathway is active here.
Class: Metabolism > Metabolism of terpenoids and polyketides

[C10-C20 isoprenoid biosynthesis, bacteria (module M00364, complete in this genome)]
(1) Dimethylallyl diphosphate + Isopentenyl diphosphate => Geranyl diphosphate. Dimethylallyl diphosphate + Isopentenyl diphosphate <=> Diphosphate + Geranyl diphosphate (R01658, EC 2.5.1.1). Catalysed by geranylgeranyl diphosphate synthase, type II: WS105_0966.
(2) Geranyl diphosphate + Isopentenyl diphosphate => trans,trans-Farnesyl diphosphate. Geranyl diphosphate + Isopentenyl diphosphate <=> Diphosphate + trans,trans-Farnesyl diphosphate (R02003, EC 2.5.1.10). Catalysed by geranylgeranyl diphosphate synthase, type II: WS105_0966.
(3) trans,trans-Farnesyl diphosphate + Isopentenyl diphosphate => Geranylgeranyl diphosphate. trans,trans-Farnesyl diphosphate + Isopentenyl diphosphate <=> Diphosphate + Geranylgeranyl diphosphate (R02061, EC 2.5.1.29). Catalysed by geranylgeranyl diphosphate synthase, type II: WS105_0966.

[C5 isoprenoid biosynthesis, mevalonate pathway (module M00095, partly present)]
(1) Acetyl-CoA <=> Acetoacetyl-CoA. 2 Acetyl-CoA <=> CoA + Acetoacetyl-CoA (R00238, EC 2.3.1.9). Catalysed by acetyl-CoA C-acetyltransferase: WS105_0706.
(2) Acetoacetyl-CoA + Acetyl-CoA => (S)-3-Hydroxy-3-methylglutaryl-CoA. (S)-3-Hydroxy-3-methylglutaryl-CoA + CoA <=> Acetyl-CoA + H2O + Acetoacetyl-CoA (R01978, EC 2.3.3.10). Catalysed by hydroxymethylglutaryl-CoA synthase: WS105_0361.
(3) (S)-3-Hydroxy-3-methylglutaryl-CoA => (R)-Mevalonate. Reaction R02082. No gene is listed for this step.
(4) (R)-Mevalonate => (R)-5-Phosphomevalonate. ATP + (R)-Mevalonate <=> ADP + (R)-5-Phosphomevalonate (R02245, EC 2.7.1.36). Catalysed by mevalonate kinase: WS105_0691.
(5) (R)-5-Phosphomevalonate => (R)-5-Diphosphomevalonate. ATP + (R)-5-Phosphomevalonate <=> ADP + (R)-5-Diphosphomevalonate (R03245, EC 2.7.4.2). Catalysed by phosphomevalonate kinase: WS105_0693.
(6) (R)-5-Diphosphomevalonate => Isopentenyl diphosphate. ATP + (R)-5-Diphosphomevalonate <=> ADP + Orthophosphate + Isopentenyl diphosphate + CO2 (R01121, EC 4.1.1.33). Catalysed by diphosphomevalonate decarboxylase: WS105_0692.
(7) Isopentenyl diphosphate <=> Dimethylallyl diphosphate (R01123, EC 5.3.3.2). Catalysed by isopentenyl-diphosphate Delta-isomerase: WS105_0694.

[Further reactions]
* 4-(Cytidine 5'-diphospho)-2-C-methyl-D-erythritol => 2-Phospho-4-(cytidine 5'-diphospho)-2-C-methyl-D-erythritol. 4-(Cytidine 5'-diphospho)-2-C-methyl-D-erythritol + ATP <=> 2-Phospho-4-(cytidine 5'-diphospho)-2-C-methyl-D-erythritol + ADP (R05634, EC 2.7.1.148). Catalysed by 4-diphosphocytidyl-2-C-methyl-D-erythritol kinase: WS105_0093.
* trans,trans-Farnesyl diphosphate => di-trans,poly-cis-Undecaprenyl diphosphate. trans,trans-Farnesyl diphosphate + 8 Isopentenyl diphosphate <=> di-trans,poly-cis-Undecaprenyl diphosphate + 8 Diphosphate (R06447, EC 2.5.1.31). Catalysed by undecaprenyl diphosphate synthase: WS105_0121.

[Other genes on the map]
* WS105_0009: 3-hydroxy-3-methylglutaryl coenzyme

[Modules complete in this genome]
* C10-C20 isoprenoid biosynthesis, bacteria (M00364)
